One subsystem of Staphylococcus_intermedius_ATCC_27335 (opencobra/cobratoolbox), a genome-scale metabolic model of Staphylococcus intermedius: 140 reactions and 116 genes.

1. DM atp(c)
   H2O + ATP → H+ + ADP + phosphate  (cytosol)
   Genes: g.31991.CDS.192

2. DNA replication
   → DNA replication  (cytosol)
   Genes: g.31991.CDS.1731 and g.31991.CDS.539 and g.31991.CDS.1344 and g.31991.CDS.1823 and g.31991.CDS.270 and g.31991.CDS.375 and g.31991.CDS.545 and unknown gene and g.31991.CDS.1768 and g.31991.CDS.709 and g.31991.CDS.1765 and g.31991.CDS.395 and g.31991.CDS.39 and (g.31991.CDS.79 or g.31991.CDS.1468) and g.31991.CDS.1664 and g.31991.CDS.447 and g.31991.CDS.1033 and (g.31991.CDS.1853 or g.31991.CDS.1154) and unknown gene and g.31991.CDS.1278 and g.31991.CDS.522 and unknown gene and g.31991.CDS.1689

3. Protein biosynthesis
   → Protein biosynthesis  (cytosol)
   Genes: g.31991.CDS.1638 and g.31991.CDS.337 and g.31991.CDS.457 and g.31991.CDS.774 and g.31991.CDS.1498 and g.31991.CDS.873 and g.31991.CDS.1285 and g.31991.CDS.1822 and g.31991.CDS.689 and g.31991.CDS.681 and g.31991.CDS.1908 and g.31991.CDS.68 and (g.31991.CDS.1877 or g.31991.CDS.1431 or g.31991.CDS.1701) and g.31991.CDS.495 and g.31991.CDS.1549 and g.31991.CDS.1100 and g.31991.CDS.811 and g.31991.CDS.1298 and g.31991.CDS.714 and g.31991.CDS.1126 and g.31991.CDS.1651 and g.31991.CDS.1282 and g.31991.CDS.510 and g.31991.CDS.1510 and g.31991.CDS.1279 and g.31991.CDS.1294 and g.31991.CDS.1205 and g.31991.CDS.1374 and g.31991.CDS.1757 and g.31991.CDS.52 and g.31991.CDS.895 and g.31991.CDS.1286 and g.31991.CDS.1847 and g.31991.CDS.1742 and g.31991.CDS.1670 and g.31991.CDS.808 and g.31991.CDS.1846 and g.31991.CDS.1637 and g.31991.CDS.1669 and g.31991.CDS.636 and g.31991.CDS.1568 and g.31991.CDS.1384 and g.31991.CDS.1586 and g.31991.CDS.1663 and g.31991.CDS.1535 and g.31991.CDS.1810 and g.31991.CDS.959 and g.31991.CDS.331 and g.31991.CDS.1491 and g.31991.CDS.573 and unknown gene and g.31991.CDS.1530 and g.31991.CDS.1357 and g.31991.CDS.606 and g.31991.CDS.1805 and g.31991.CDS.1388 and g.31991.CDS.1478 and g.31991.CDS.1897 and g.31991.CDS.1061 and g.31991.CDS.1546 and g.31991.CDS.1182 and g.31991.CDS.1156 and g.31991.CDS.679 and g.31991.CDS.1002 and g.31991.CDS.1713 and g.31991.CDS.64 and g.31991.CDS.1591 and g.31991.CDS.1799 and g.31991.CDS.1834 and g.31991.CDS.1585 and g.31991.CDS.352 and g.31991.CDS.1555 and g.31991.CDS.1027 and g.31991.CDS.1531 and g.31991.CDS.1509 and g.31991.CDS.1611 and g.31991.CDS.773

4. RNA transcription
   → RNA transcription  (cytosol)
   Genes: g.31991.CDS.791 and (g.31991.CDS.1609 or g.31991.CDS.128) and g.31991.CDS.1292 and g.31991.CDS.787 and g.31991.CDS.1778 and g.31991.CDS.1634 and g.31991.CDS.254 and g.31991.CDS.1367 and g.31991.CDS.661 and g.31991.CDS.1579 and g.31991.CDS.405 and g.31991.CDS.1880 and (g.31991.CDS.122 or g.31991.CDS.1668)

Boundary reactions, cytosol, leaves the system: 5-Methylthio-D-ribose; L-homocysteine; Produced biomass.

Boundary reactions, cytosol, both ways: 4,5-dihydroxy-2,3-pentanedione; Peptidoglycan polymer (n-1 subunits).

Boundary reactions, extracellular space, both ways: meso-2,6-Diaminoheptanedioate; 2-Demethylmenaquinone 8; 2-Oxobutanoate; 4-hydroxybenzoate; acetate; N-acetyl-D-glucosamine; Adenine; L-alanine; L-argininium(1+); L-asparagine; L-aspartate(1-); Biotin; calcium(2+); L-cysteinylglycine; Chloride; Co2+; cytosine; Cu2+; L-cysteine; Cytidine; 2-deoxyadenosine; Deoxycytidine; Deoxyguanosine; ethanol; Fe2+; Fe3+; Folate; Formate; D-Fructose; D-Galactose; D-glucose; L-glutamine; L-glutamate(1-); Glycine; Glycerol; Guanine; proton; Water; L-histidine; L-isoleucine; potassium; Lactose; L-leucine; L-lysinium(1+); Maltose; L-methionine; magnesium; Mn2+; D-Mannitol; Menaquinone 8; Sodium; Nicotinate; Nitrite; octadecanoate (n-C18:0); Ornithine; L-phenylalanine; Protoheme; hydrogenphosphate; (R)-Pantothenate; L-proline; Pyridoxamine; Pyridoxal; Pyridoxine; Ubiquinone-8; D-ribose; Riboflavin; L-serine; Siroheme; sulfate; Spermidine; Sucrose; Thiamin; L-threonine; Thymidine; L-tryptophan; L-tyrosine; uracil; L-valine; Zinc.

Boundary reactions, extracellular space, leaves the system: L-dopa; 5-hydroxy-L-tryptophan; acetaldehyde; L-alanyl-L-aspartate; L-alanyl-L-glutamine; L-alanyl-L-glutamate; L-alanylglycine; L-alanyl-L-histidine; L-alanyl-L-leucine; L-alanyl-L-threonine; L-arabinose; Arbutin; Cadmium; cellobiose; carbon dioxide; dopaminium(1+); galactitol; D-Glucosamine; glycolaldehyde; Glycyl-L-asparagine; Glycyl-L-aspartate; Gly-Cys; Glycyl-L-glutamine; Glycyl-L-glutamate; Glycylleucine; Glycyl-L-methionine; Glycylphenylalanine; Glycylproline; Glycyl-L-tyrosine; Hg2+; histamium; (S)-lactate; Maltohexaose; maltotriose; D-Mannose; D-Methionine; L-methionyl-L-alanine; L-methionine-R-sulfoxide; L-Methionine Sulfoxide; Ammonium; Nitrate; O2; Lead; propionate; Salicin; D-glucitol; serotonin(1+); Succinate; Trehalose; tryptaminium; tyraminium; Uridine.

Genes: g.31991.CDS.192, g.31991.CDS.1731, g.31991.CDS.539, g.31991.CDS.1344, g.31991.CDS.1823, g.31991.CDS.270, g.31991.CDS.375, g.31991.CDS.545, g.31991.CDS.1768, g.31991.CDS.709, g.31991.CDS.1765, g.31991.CDS.395, g.31991.CDS.39, g.31991.CDS.79, g.31991.CDS.1468, g.31991.CDS.1664, g.31991.CDS.447, g.31991.CDS.1033, g.31991.CDS.1853, g.31991.CDS.1154, g.31991.CDS.1278, g.31991.CDS.522, g.31991.CDS.1689, g.31991.CDS.1638, g.31991.CDS.337, g.31991.CDS.457, g.31991.CDS.774, g.31991.CDS.1498, g.31991.CDS.873, g.31991.CDS.1285, g.31991.CDS.1822, g.31991.CDS.689, g.31991.CDS.681, g.31991.CDS.1908, g.31991.CDS.68, g.31991.CDS.1877, g.31991.CDS.1431, g.31991.CDS.1701, g.31991.CDS.495, g.31991.CDS.1549, g.31991.CDS.1100, g.31991.CDS.811, g.31991.CDS.1298, g.31991.CDS.714, g.31991.CDS.1126, g.31991.CDS.1651, g.31991.CDS.1282, g.31991.CDS.510, g.31991.CDS.1510, g.31991.CDS.1279, g.31991.CDS.1294, g.31991.CDS.1205, g.31991.CDS.1374, g.31991.CDS.1757, g.31991.CDS.52, g.31991.CDS.895, g.31991.CDS.1286, g.31991.CDS.1847, g.31991.CDS.1742, g.31991.CDS.1670, g.31991.CDS.808, g.31991.CDS.1846, g.31991.CDS.1637, g.31991.CDS.1669, g.31991.CDS.636, g.31991.CDS.1568, g.31991.CDS.1384, g.31991.CDS.1586, g.31991.CDS.1663, g.31991.CDS.1535, g.31991.CDS.1810, g.31991.CDS.959, g.31991.CDS.331, g.31991.CDS.1491, g.31991.CDS.573, g.31991.CDS.1530, g.31991.CDS.1357, g.31991.CDS.606, g.31991.CDS.1805, g.31991.CDS.1388, g.31991.CDS.1478, g.31991.CDS.1897, g.31991.CDS.1061, g.31991.CDS.1546, g.31991.CDS.1182, g.31991.CDS.1156, g.31991.CDS.679, g.31991.CDS.1002, g.31991.CDS.1713, g.31991.CDS.64, g.31991.CDS.1591, g.31991.CDS.1799, g.31991.CDS.1834, g.31991.CDS.1585, g.31991.CDS.352, g.31991.CDS.1555, g.31991.CDS.1027, g.31991.CDS.1531, g.31991.CDS.1509, g.31991.CDS.1611, g.31991.CDS.773, g.31991.CDS.791, g.31991.CDS.1609, g.31991.CDS.128, g.31991.CDS.1292, g.31991.CDS.787, g.31991.CDS.1778, g.31991.CDS.1634, g.31991.CDS.254, g.31991.CDS.1367, g.31991.CDS.661, g.31991.CDS.1579, g.31991.CDS.405, g.31991.CDS.1880, g.31991.CDS.122, g.31991.CDS.1668

Subsystem: Exchange/demand reaction